Microbial metabolism in diverse environments - Brucella microti (part 1 of 2)
KEGG pathway bmr01120
Organism: Brucella microti (Prokaryotes > Bacteria > Alphaproteobacteria > Brucella)
Derived from the reference map by orthology, which does not show that the pathway is active here.
Class: Pathway map

Pentose phosphate pathway (Pentose phosphate cycle) (module M00004, complete in this genome)
1. beta-D-Glucose 6-phosphate <=> D-Glucono-1,5-lactone 6-phosphate. beta-D-Glucose 6-phosphate + NADP+ <=> D-Glucono-1,5-lactone 6-phosphate + NADPH + H+ (R02736, EC 1.1.1.363, 1.1.1.49). Catalysed by glucose-6-phosphate 1-dehydrogenase: zwf (BMI_II771). Alternatively: beta-D-Glucose 6-phosphate + NAD+ <=> D-Glucono-1,5-lactone 6-phosphate + NADH + H+ (R10907, EC 1.1.1.363). Catalysed by glucose-6-phosphate 1-dehydrogenase: zwf.
2. D-Glucono-1,5-lactone 6-phosphate <=> 6-Phospho-D-gluconate. D-Glucono-1,5-lactone 6-phosphate + H2O <=> 6-Phospho-D-gluconate (R02035, EC 3.1.1.31). Catalysed by 6-phosphogluconolactonase: pgl (BMI_II772).
3. 6-Phospho-D-gluconate <=> D-Ribulose 5-phosphate. 6-Phospho-D-gluconate + NADP+ <=> D-Ribulose 5-phosphate + CO2 + NADPH + H+ (R01528, EC 1.1.1.44). Catalysed by 6-phosphogluconate dehydrogenase: gnd (BMI_II111). Alternatively: 6-Phospho-D-gluconate + NAD+ <=> D-Ribulose 5-phosphate + CO2 + NADH + H+ (R10221, EC 1.1.1.343). Catalysed by 6-phosphogluconate dehydrogenase: gnd.
4. D-Ribulose 5-phosphate <=> D-Xylulose 5-phosphate (R01529, EC 5.1.3.1). Catalysed by ribulose-phosphate 3-epimerase: rpe (BMI_I847).
5. From the product of step 3: D-Ribulose 5-phosphate <=> D-Ribose 5-phosphate. D-Ribose 5-phosphate <=> D-Ribulose 5-phosphate (R01056, EC 5.3.1.6). Catalysed by ribose 5-phosphate isomerase A: rpiA (BMI_I1012).
6. D-Ribose 5-phosphate + D-Xylulose 5-phosphate <=> Sedoheptulose 7-phosphate + D-Glyceraldehyde 3-phosphate. Sedoheptulose 7-phosphate + D-Glyceraldehyde 3-phosphate <=> D-Ribose 5-phosphate + D-Xylulose 5-phosphate (R01641, EC 2.2.1.1). Catalysed by transketolase: tkt (BMI_I1746).
7. Sedoheptulose 7-phosphate + D-Glyceraldehyde 3-phosphate <=> D-Erythrose 4-phosphate + D-Fructose 6-phosphate (R08575, EC 2.2.1.2). Catalysed by transaldolase: BMI_I1821.
8. D-Erythrose 4-phosphate + D-Xylulose 5-phosphate <=> D-Fructose 6-phosphate + D-Glyceraldehyde 3-phosphate. D-Fructose 6-phosphate + D-Glyceraldehyde 3-phosphate <=> D-Erythrose 4-phosphate + D-Xylulose 5-phosphate (R01067, EC 2.2.1.1). Catalysed by transketolase: tkt.
9. D-Fructose 6-phosphate <=> alpha-D-Glucose 6-phosphate. alpha-D-Glucose 6-phosphate <=> D-Fructose 6-phosphate (R13199, EC 5.3.1.9). Catalysed by glucose-6-phosphate isomerase: pgi (BMI_I291).
10. alpha-D-Glucose 6-phosphate <=> beta-D-Glucose 6-phosphate (R02739, EC 5.3.1.9). Catalysed by glucose-6-phosphate isomerase: pgi.

Denitrification, nitrate => nitrogen (module M00529, complete in this genome)
1. Nitrate <=> Nitrite. Nitrite + Acceptor + H2O <=> Nitrate + Reduced acceptor (R00798, EC 1.7.99.-). Catalysed by nitrate reductase / nitrite oxidoreductase, alpha subunit: narG (BMI_II293); nitrate reductase / nitrite oxidoreductase, beta subunit: narH (BMI_II292); nitrate reductase gamma subunit: narI (BMI_II290).
2. Nitrite <=> Nitric oxide. Nitric oxide + H2O + Ferricytochrome c <=> Nitrite + Ferrocytochrome c + H+ (R00783, EC 1.7.2.1). Catalysed by nitrite reductase (NO-forming): nirK (BMI_II254). Alternatively: Nitric oxide + H2O + Oxidized azurin <=> Nitrite + Reduced azurin + H+ (R00785, EC 1.7.2.1). Catalysed by nitrite reductase (NO-forming): nirK.
3. Nitric oxide <=> Nitrous oxide. 2 Nitric oxide + 2 Ferrocytochrome c + 2 H+ <=> Nitrous oxide + 2 Ferricytochrome c + H2O (R00294, EC 1.7.2.5). Catalysed by nitric oxide reductase subunit C: norC (BMI_II242); nitric oxide reductase subunit B: norB (BMI_II243).
4. Nitrous oxide <=> Nitrogen. Nitrogen + 2 Ferricytochrome c + H2O <=> Nitrous oxide + 2 Ferrocytochrome c + 2 H+ (R02804, EC 1.7.2.4). Catalysed by nitrous-oxide reductase: nosZ (BMI_II270).

Entner-Doudoroff pathway, glucose-6P => glyceraldehyde-3P + pyruvate (module M00008, complete in this genome)
1. beta-D-Glucose 6-phosphate <=> D-Glucono-1,5-lactone 6-phosphate. Reaction R02736 (zwf), as in step 1 of module M00004.
2. D-Glucono-1,5-lactone 6-phosphate <=> 6-Phospho-D-gluconate. Reaction R02035 (pgl), as in step 2 of module M00004.
3. 6-Phospho-D-gluconate <=> 2-Dehydro-3-deoxy-6-phospho-D-gluconate. 6-Phospho-D-gluconate <=> 2-Dehydro-3-deoxy-6-phospho-D-gluconate + H2O (R02036, EC 4.2.1.12). Catalysed by phosphogluconate dehydratase: BMI_II773.
4. 2-Dehydro-3-deoxy-6-phospho-D-gluconate <=> D-Glyceraldehyde 3-phosphate + Pyruvate (R05605, EC 4.1.2.14). Catalysed by 2-dehydro-3-deoxyphosphogluconate aldolase / (4S)-4-hydroxy-2-oxoglutarate aldolase: BMI_II86.

Assimilatory sulfate reduction, sulfate => H2S (module M00176, complete in this genome)
1. Sulfate <=> Adenylyl sulfate. ATP + Sulfate <=> Diphosphate + Adenylyl sulfate (R00529, EC 2.7.7.4). Catalysed by bifunctional enzyme CysN/CysC: cysNC (BMI_I197); sulfate adenylyltransferase subunit 2: cysD (BMI_I196).
2. Adenylyl sulfate <=> 3'-Phosphoadenylyl sulfate. ATP + Adenylyl sulfate <=> ADP + 3'-Phosphoadenylyl sulfate (R00509, EC 2.7.1.25). Catalysed by bifunctional enzyme CysN/CysC: cysNC.
3. 3'-Phosphoadenylyl sulfate <=> Sulfite. Thioredoxin + 3'-Phosphoadenylyl sulfate <=> Thioredoxin disulfide + Sulfite + Adenosine 3',5'-bisphosphate (R02021, EC 1.8.4.8). Catalysed by phosphoadenosine phosphosulfate reductase: cysH (BMI_I185).
4. Sulfite <=> Hydrogen sulfide. Hydrogen sulfide + 3 NADP+ + 3 H2O <=> Sulfite + 3 NADPH + 3 H+ (R00858, EC 1.8.1.2). Catalysed by sulfite reductase (NADPH) flavoprotein alpha-component: BMI_II229; sulfite reductase (NADPH) hemoprotein beta-component: cysI (BMI_I184).

CAM (Crassulacean acid metabolism), light (module M00169, complete in this genome)
1. (S)-Malate <=> Pyruvate + CO2. (S)-Malate + NADP+ <=> Pyruvate + CO2 + NADPH + H+ (R00216, EC 1.1.1.40). Catalysed by malate dehydrogenase (oxaloacetate-decarboxylating)(NADP+): maeB (BMI_I1020), BMI_I149.
2. Pyruvate <=> Phosphoenolpyruvate. ATP + Pyruvate + Orthophosphate <=> AMP + Phosphoenolpyruvate + Diphosphate (R00206, EC 2.7.9.1). Catalysed by pyruvate, orthophosphate dikinase: ppdK (BMI_I502).

Reductive pentose phosphate cycle (Calvin cycle) (module M00165, partly present)
1. CO2 + D-Ribulose 1,5-bisphosphate <=> 3-Phospho-D-glycerate. Reaction R00024. No gene is listed for this step.
2. 3-Phospho-D-glycerate <=> 3-Phospho-D-glyceroyl phosphate. ATP + 3-Phospho-D-glycerate <=> ADP + 3-Phospho-D-glyceroyl phosphate (R01512, EC 2.7.2.3). Catalysed by phosphoglycerate kinase: pgk (BMI_I1748).
3. 3-Phospho-D-glyceroyl phosphate <=> D-Glyceraldehyde 3-phosphate. D-Glyceraldehyde 3-phosphate + Orthophosphate + NAD+ <=> 3-Phospho-D-glyceroyl phosphate + NADH + H+ (R01061, EC 1.2.1.12). Catalysed by glyceraldehyde 3-phosphate dehydrogenase (phosphorylating): gap (BMI_I1747).
4. D-Glyceraldehyde 3-phosphate <=> Glycerone phosphate (R01015, EC 5.3.1.1). Catalysed by triosephosphate isomerase (TIM): tpiA-1 (BMI_I1150).
5. D-Glyceraldehyde 3-phosphate + Glycerone phosphate <=> D-Fructose 1,6-bisphosphate. D-Fructose 1,6-bisphosphate <=> Glycerone phosphate + D-Glyceraldehyde 3-phosphate (R01068, EC 4.1.2.13). Catalysed by fructose-bisphosphate aldolase, class II: fbaA (BMI_II865).
6. D-Fructose 1,6-bisphosphate <=> D-Fructose 6-phosphate. D-Fructose 1,6-bisphosphate + H2O <=> D-Fructose 6-phosphate + Orthophosphate (R00762, EC 3.1.3.11). Catalysed by fructose-1,6-bisphosphatase I: fbp (BMI_II866); fructose-1,6-bisphosphatase II / sedoheptulose-1,7-bisphosphatase: glpX (BMI_I1284).
7. D-Fructose 6-phosphate + D-Glyceraldehyde 3-phosphate <=> D-Erythrose 4-phosphate + D-Xylulose 5-phosphate. Reaction R01067 (tkt), as in step 8 of module M00004.
8. D-Erythrose 4-phosphate + Glycerone phosphate <=> Sedoheptulose 1,7-bisphosphate. Sedoheptulose 1,7-bisphosphate <=> Glycerone phosphate + D-Erythrose 4-phosphate (R01829, EC 4.1.2.13). Catalysed by fructose-bisphosphate aldolase, class II: fbaA.
9. From the product of step 7: D-Erythrose 4-phosphate + D-Fructose 6-phosphate <=> Sedoheptulose 7-phosphate + D-Glyceraldehyde 3-phosphate. Reaction R08575 (BMI_I1821), as in step 7 of module M00004.
10. From the product of step 8: Sedoheptulose 1,7-bisphosphate <=> Sedoheptulose 7-phosphate. Sedoheptulose 1,7-bisphosphate + H2O <=> Sedoheptulose 7-phosphate + Orthophosphate (R01845, EC 3.1.3.11, 3.1.3.37). Catalysed by fructose-1,6-bisphosphatase II / sedoheptulose-1,7-bisphosphatase: glpX.
11. Sedoheptulose 7-phosphate + D-Glyceraldehyde 3-phosphate <=> D-Ribose 5-phosphate + D-Xylulose 5-phosphate. Reaction R01641 (tkt), as in step 6 of module M00004.
12. D-Ribose 5-phosphate <=> D-Ribulose 5-phosphate. Reaction R01056 (rpiA), as in step 5 of module M00004.
13. From the product of step 11: D-Xylulose 5-phosphate <=> D-Ribulose 5-phosphate. Reaction R01529 (rpe), as in step 4 of module M00004.
14. D-Ribulose 5-phosphate <=> D-Ribulose 1,5-bisphosphate. Reaction R01523. No gene is listed for this step.

Reductive citrate cycle (Arnon-Buchanan cycle) (module M00173, partly present)
1. Acetyl-CoA <=> Pyruvate. Reaction R01196 or R10866. No gene is listed for this step.
2. Pyruvate <=> Phosphoenolpyruvate. Reaction R00206 (ppdK), as in step 2 of module M00169.
3. Phosphoenolpyruvate <=> Oxaloacetate. Reaction R00345. No gene is listed for this step.
  Alternative to steps 2-3: Pyruvate <=> Oxaloacetate. ATP + Pyruvate + HCO3- <=> ADP + Orthophosphate + Oxaloacetate (R00344, EC 6.4.1.1). Catalysed by pyruvate carboxylase: pyc (BMI_I1799).
4. Oxaloacetate <=> (S)-Malate. (S)-Malate + NAD+ <=> Oxaloacetate + NADH + H+ (R00342, EC 1.1.1.37). Catalysed by malate dehydrogenase: mdh (BMI_I1949).
5. (S)-Malate <=> Fumarate. (S)-Malate <=> Fumarate + H2O (R01082, EC 4.2.1.2). Catalysed by fumarate hydratase, class I: fumB (BMI_I959); fumarate hydratase, class II: fumC (BMI_II189).
6. Fumarate <=> Succinate. Quinone + Succinate <=> Hydroquinone + Fumarate (R02164, EC 1.3.5.1). Catalysed by succinate dehydrogenase flavoprotein subunit: sdhA (BMI_I1924); succinate dehydrogenase iron-sulfur subunit: sdhB (BMI_I1923); succinate dehydrogenase cytochrome b subunit: sdhC (BMI_I1926); succinate dehydrogenase membrane anchor subunit: sdhD (BMI_I1925).
7. Succinate <=> Succinyl-CoA. ATP + Succinate + CoA <=> ADP + Orthophosphate + Succinyl-CoA (R00405, EC 6.2.1.5). Catalysed by succinyl-CoA synthetase alpha subunit: sucD (BMI_I1947); succinyl-CoA synthetase beta subunit: sucC (BMI_I1948).
8. Succinyl-CoA <=> 2-Oxoglutarate. Reaction R01197. No gene is listed for this step.
9. 2-Oxoglutarate <=> Isocitrate. Isocitrate + NADP+ <=> 2-Oxoglutarate + CO2 + NADPH + H+ (R00267, EC 1.1.1.42). Catalysed by isocitrate dehydrogenase: BMI_I1210.
10. Isocitrate <=> cis-Aconitate. Isocitrate <=> cis-Aconitate + H2O (R01900, EC 4.2.1.3). Catalysed by aconitate hydratase: acnA (BMI_I96).
11. cis-Aconitate <=> Citrate. Citrate <=> cis-Aconitate + H2O (R01325, EC 4.2.1.3). Catalysed by aconitate hydratase: acnA.
12. Citrate <=> (3S)-Citryl-CoA. Reaction R01322. No gene is listed for this step.
13. (3S)-Citryl-CoA <=> Oxaloacetate + Acetyl-CoA. Reaction R00354. No gene is listed for this step.

Galacturonate degradation, bacteria, galacturonate => pyruvate + glyceraldehyde-3P (module M00631, partly present)
1. D-Galacturonate <=> D-Tagaturonate (R01983, EC 5.3.1.12). Catalysed by glucuronate isomerase: BMI_II806.
2. D-Tagaturonate <=> D-Altronate. Reaction R02555. No gene is listed for this step.
3. D-Altronate <=> 2-Dehydro-3-deoxy-D-gluconate. Reaction R01540. No gene is listed for this step.
4. 2-Dehydro-3-deoxy-D-gluconate <=> 2-Dehydro-3-deoxy-6-phospho-D-gluconate. ATP + 2-Dehydro-3-deoxy-D-gluconate <=> ADP + 2-Dehydro-3-deoxy-6-phospho-D-gluconate (R01541, EC 2.7.1.45). Catalysed by 2-dehydro-3-deoxygluconokinase: BMI_I855.
5. 2-Dehydro-3-deoxy-6-phospho-D-gluconate <=> Pyruvate + D-Glyceraldehyde 3-phosphate. Reaction R05605 (BMI_II86), as in step 4 of module M00008.

Further reactions
  Acetyl-CoA <=> Malonyl-CoA. ATP + Acetyl-CoA + HCO3- <=> ADP + Orthophosphate + Malonyl-CoA (R00742, EC 6.4.1.2). Catalysed by acetyl-CoA carboxylase, biotin carboxylase subunit: accC (BMI_I905); acetyl-CoA carboxylase carboxyl transferase subunit alpha: accA (BMI_I2053); acetyl-CoA carboxylase carboxyl transferase subunit beta: accD (BMI_I2129); acetyl-CoA carboxylase biotin carboxyl carrier protein: accB (BMI_I906).
  3-Hydroxypropionyl-CoA <=> Propenoyl-CoA. 3-Hydroxypropionyl-CoA <=> Propenoyl-CoA + H2O (R03045, EC 4.2.1.17). Catalysed by enoyl-CoA hydratase: BMI_I2205, BMI_II1088, BMI_II219; 3-hydroxyacyl-CoA dehydrogenase / enoyl-CoA hydratase / 3-hydroxybutyryl-CoA epimerase: fadB (BMI_II787).
  Propanoyl-CoA <=> (S)-Methylmalonyl-CoA. ATP + Propanoyl-CoA + HCO3- <=> ADP + Orthophosphate + (S)-Methylmalonyl-CoA (R01859, EC 6.4.1.3). Catalysed by propionyl-CoA carboxylase alpha subunit: pccA (BMI_I1200).
  (S)-Methylmalonyl-CoA <=> (R)-Methylmalonyl-CoA. (R)-Methylmalonyl-CoA <=> (S)-Methylmalonyl-CoA (R02765, EC 5.1.99.1). Catalysed by methylmalonyl-CoA/ethylmalonyl-CoA epimerase: BMI_I819.
  (R)-Methylmalonyl-CoA <=> Succinyl-CoA (R00833, EC 5.4.99.2). Catalysed by methylmalonyl-CoA mutase: bhbA (BMI_I1201).
  3-Methylfumaryl-CoA <=> (3S)-Citramalyl-CoA. 3-Methylfumaryl-CoA + H2O <=> (3S)-Citramalyl-CoA (R09282, EC 4.2.1.153). Catalysed by 3-methylfumaryl-CoA hydratase: BMI_II164.
  Crotonoyl-CoA <=> (S)-3-Hydroxybutanoyl-CoA. (S)-3-Hydroxybutanoyl-CoA <=> Crotonoyl-CoA + H2O (R03026, EC 4.2.1.17). Catalysed by enoyl-CoA hydratase: BMI_I2205, BMI_II1088, BMI_II219; 3-hydroxyacyl-CoA dehydrogenase / enoyl-CoA hydratase / 3-hydroxybutyryl-CoA epimerase: fadB.
  (S)-3-Hydroxybutanoyl-CoA <=> Acetoacetyl-CoA. (S)-3-Hydroxybutanoyl-CoA + NAD+ <=> Acetoacetyl-CoA + NADH + H+ (R01975, EC 1.1.1.35). Catalysed by 3-hydroxyacyl-CoA dehydrogenase / enoyl-CoA hydratase / 3-hydroxybutyryl-CoA epimerase: fadB.
  Acetoacetyl-CoA <=> Acetyl-CoA. 2 Acetyl-CoA <=> CoA + Acetoacetyl-CoA (R00238, EC 2.3.1.9). Catalysed by acetyl-CoA C-acetyltransferase: phbA-1 (BMI_I1790), phbA-2 (BMI_II445), BMI_II788.
  Catechol <=> 2-Hydroxymuconate semialdehyde. Catechol + Oxygen <=> 2-Hydroxymuconate semialdehyde (R00816, EC 1.13.11.2). Catalysed by catechol 2,3-dioxygenase: hpaD (BMI_II1166); catechol 2,3-dioxygenase: BMI_I845.
  4-Methylcatechol <=> 2-Hydroxy-5-methyl-cis,cis-muconic semialdehyde. 4-Methylcatechol + Oxygen <=> 2-Hydroxy-5-methyl-cis,cis-muconic semialdehyde (R05295, EC 1.13.11.2). Catalysed by catechol 2,3-dioxygenase: hpaD; catechol 2,3-dioxygenase: BMI_I845.
  (2S)-Ethylmalonyl-CoA <=> (2R)-Ethylmalonyl-CoA (R09979, EC 5.1.99.1). Catalysed by methylmalonyl-CoA/ethylmalonyl-CoA epimerase: BMI_I819.
  Oxaloacetate + Acetyl-CoA <=> Citrate. Citrate + CoA <=> Acetyl-CoA + H2O + Oxaloacetate (R00351, EC 2.3.3.1). Catalysed by citrate synthase: gltA (BMI_I1159).
  Isocitrate <=> Oxalosuccinate. Isocitrate + NADP+ <=> Oxalosuccinate + NADPH + H+ (R01899, EC 1.1.1.42). Catalysed by isocitrate dehydrogenase: BMI_I1210.
  Oxalosuccinate <=> 2-Oxoglutarate. Oxalosuccinate <=> 2-Oxoglutarate + CO2 (R00268, EC 1.1.1.42). Catalysed by isocitrate dehydrogenase: BMI_I1210.
  2-Oxoglutarate <=> L-Glutamate. L-Glutamate + NADP+ + H2O <=> 2-Oxoglutarate + Ammonia + NADPH + H+ (R00248, EC 1.4.1.13, 1.4.1.4). Catalysed by glutamate dehydrogenase (NADP+): BMI_I230; glutamate synthase (NADPH) large chain: gltB (BMI_II56); glutamate synthase (NADPH) small chain: gltD (BMI_II57).
  5-Oxopentanoate <=> Glutarate. 5-Oxopentanoate + NAD+ + H2O <=> Glutarate + NADH + H+ (R02401, EC 1.2.1.20). Catalysed by succinate-semialdehyde dehydrogenase / glutarate-semialdehyde dehydrogenase: gabD (BMI_I1662), BMI_II1077, BMI_II396.
  (S)-2-Hydroxyglutarate <=> 2-Oxoglutarate. (S)-2-Hydroxyglutarate + Quinone <=> 2-Oxoglutarate + Hydroquinone (R12217, EC 1.1.5.13). Catalysed by (S)-2-hydroxyglutarate dehydrogenase: BMI_II998.
  Glutarate <=> Glutaryl-CoA. Glutarate + Succinyl-CoA <=> Glutaryl-CoA + Succinate (R13035, EC 2.8.3.-). Catalysed by glutaryl-CoA transferase: BMI_I1096, BMI_II221.
  Glutaryl-CoA <=> Crotonoyl-CoA. Glutaryl-CoA + Electron-transferring flavoprotein <=> Crotonoyl-CoA + Reduced electron-transferring flavoprotein + CO2 (R02488, EC 1.3.8.6). Catalysed by glutaryl-CoA dehydrogenase: BMI_I1097.
  D-Lysine <=> 6-Amino-2-oxohexanoate (R13034). Catalysed by D-lysine oxidase: BMI_II627.
  Delta1-Piperideine-2-carboxylate <=> L-Pipecolate. L-Pipecolate + NADP+ <=> Delta1-Piperideine-2-carboxylate + NADPH + H+ (R02203, EC 1.5.1.21). Catalysed by delta1-piperideine-2-carboxylate reductase: BMI_II236.
  L-Pipecolate <=> (S)-2,3,4,5-Tetrahydropyridine-2-carboxylate. (S)-2,3,4,5-Tetrahydropyridine-2-carboxylate <=> L-Pipecolate (R08414). Catalysed by L-pipecolate oxidase: BMI_II899.
  L-2-Aminoadipate 6-semialdehyde <=> L-2-Aminoadipate (R13037). Catalysed by L-aminoadipate-semialdehyde dehydrogenase: BMI_II902.
  2-Oxoadipate <=> (R)-2-Hydroxyglutarate. 2-Oxoadipate + Oxygen <=> (R)-2-Hydroxyglutarate + CO2 (R13011, EC 1.13.11.93). Catalysed by 2-oxoadipate dioxygenase/decarboxylase: BMI_II901.
  Glycine <=> L-Serine. 5,10-Methylenetetrahydrofolate + Glycine + H2O <=> Tetrahydrofolate + L-Serine (R00945, EC 2.1.2.1). Catalysed by glycine hydroxymethyltransferase: glyA (BMI_I762).
  Hydroxypyruvate <=> D-Glycerate. D-Glycerate + NAD+ <=> Hydroxypyruvate + NADH + H+ (R01388, EC 1.1.1.26, 1.1.1.81). Catalysed by glyoxylate reductase: BMI_I2198; glyoxylate/hydroxypyruvate reductase: BMI_I5.
  D-Glycerate <=> 2-Phospho-D-glycerate. D-Glycerate + ATP <=> 2-Phospho-D-glycerate + ADP (R08572, EC 2.7.1.165). Catalysed by glycerate 2-kinase: BMI_I360.
  2-Phospho-D-glycerate <=> Phosphoenolpyruvate. 2-Phospho-D-glycerate <=> Phosphoenolpyruvate + H2O (R00658, EC 4.2.1.11). Catalysed by enolase 1/2/3: eno (BMI_I1144).
  trans-Cinnamate <=> cis-3-(3-Carboxyethenyl)-3,5-cyclohexadiene-1,2-diol. trans-Cinnamate + Oxygen + NADH + H+ <=> cis-3-(3-Carboxyethenyl)-3,5-cyclohexadiene-1,2-diol + NAD+ (R06783, EC 1.14.12.19). Catalysed by 3-phenylpropionate/trans-cinnamate dioxygenase ferredoxin reductase component: BMI_II722.
  5-Carboxy-2-pentenoyl-CoA <=> (3S)-3-Hydroxyadipyl-CoA. 5-Carboxy-2-pentenoyl-CoA + H2O <=> (3S)-3-Hydroxyadipyl-CoA (R06942, EC 4.2.1.17). Catalysed by enoyl-CoA hydratase: BMI_I2205, BMI_II1088, BMI_II219; 3-hydroxyacyl-CoA dehydrogenase / enoyl-CoA hydratase / 3-hydroxybutyryl-CoA epimerase: fadB.
  (3S)-3-Hydroxyadipyl-CoA <=> 3-Oxoadipyl-CoA. (3S)-3-Hydroxyadipyl-CoA + NAD+ <=> 3-Oxoadipyl-CoA + NADH + H+ (R06941, EC 1.1.1.157, 1.1.1.35). Catalysed by 3-hydroxybutyryl-CoA dehydrogenase: hbd (BMI_I1991), BMI_II1087, BMI_II220; 3-hydroxyacyl-CoA dehydrogenase / enoyl-CoA hydratase / 3-hydroxybutyryl-CoA epimerase: fadB.
  3-Oxoadipyl-CoA <=> Succinyl-CoA. Succinyl-CoA + Acetyl-CoA <=> CoA + 3-Oxoadipyl-CoA (R00829, EC 2.3.1.174). Catalysed by 3-oxoadipyl-CoA thiolase: pcaF (BMI_II633).
  Acetate <=> Acetyl phosphate. ATP + Acetate <=> ADP + Acetyl phosphate (R00315, EC 2.7.2.1). Catalysed by acetate kinase: ackA (BMI_II383).
  Acetate <=> Acetyl-CoA. ATP + Acetate + CoA <=> AMP + Diphosphate + Acetyl-CoA (R00235, EC 6.2.1.1). Catalysed by acetyl-CoA synthetase: BMI_I1827, BMI_II447.
  10-Formyltetrahydrofolate <=> 5,10-Methenyltetrahydrofolate. 5,10-Methenyltetrahydrofolate + H2O <=> 10-Formyltetrahydrofolate + H+ (R01655, EC 3.5.4.9). Catalysed by methylenetetrahydrofolate dehydrogenase (NADP+) / methenyltetrahydrofolate cyclohydrolase: folD (BMI_II774).
  5,10-Methenyltetrahydrofolate <=> 5,10-Methylenetetrahydrofolate. 5,10-Methylenetetrahydrofolate + NADP+ <=> 5,10-Methenyltetrahydrofolate + NADPH (R01220, EC 1.5.1.5). Catalysed by methylenetetrahydrofolate dehydrogenase (NADP+) / methenyltetrahydrofolate cyclohydrolase: folD.
  5,10-Methylenetetrahydrofolate <=> 5-Methyltetrahydrofolate. 5-Methyltetrahydrofolate + NAD+ <=> 5,10-Methylenetetrahydrofolate + NADH + H+ (R07168, EC 1.5.1.54). Catalysed by methylenetetrahydrofolate reductase (NADH): metF (BMI_I1462).
  (2R)-3-Sulfolactate <=> 3-Sulfopyruvate. (2R)-3-Sulfolactate + NAD+ <=> 3-Sulfopyruvate + NADH + H+ (R07136, EC 1.1.1.37). Catalysed by malate dehydrogenase: mdh.
  L-Aspartate <=> 4-Phospho-L-aspartate. ATP + L-Aspartate <=> ADP + 4-Phospho-L-aspartate (R00480, EC 2.7.2.4). Catalysed by aspartate kinase: BMI_I1891.
  4-Phospho-L-aspartate <=> L-Aspartate 4-semialdehyde. L-Aspartate 4-semialdehyde + Orthophosphate + NADP+ <=> 4-Phospho-L-aspartate + NADPH + H+ (R02291, EC 1.2.1.11). Catalysed by aspartate-semialdehyde dehydrogenase: asd (BMI_II881).
  2-Hydroxy-5-carboxymethylmuconate semialdehyde <=> 5-Carboxymethyl-2-hydroxymuconate. 2-Hydroxy-5-carboxymethylmuconate semialdehyde + NAD+ + H2O <=> 5-Carboxymethyl-2-hydroxymuconate + NADH + H+ (R04418, EC 1.2.1.60). Catalysed by 5-carboxymethyl-2-hydroxymuconic-semialdehyde dehydrogenase: hpaE (BMI_II1167).
  5-Carboxymethyl-2-hydroxymuconate <=> 5-Carboxy-2-oxohept-3-enedioate (R04379, EC 5.3.3.10). Catalysed by 5-carboxymethyl-2-hydroxymuconate isomerase: hpcD (BMI_II1168).
  3-Oxopropanoate <=> Acetyl-CoA. 3-Oxopropanoate + CoA + NAD+ <=> Acetyl-CoA + CO2 + NADH + H+ (R00705, EC 1.2.1.18, 1.2.1.27). Catalysed by malonate-semialdehyde dehydrogenase (acetylating) / methylmalonate-semialdehyde dehydrogenase: mmsA (BMI_I1848).
  3-Oxopropanoate <=> Acetyl-CoA. 3-Oxopropanoate + CoA + NADP+ <=> Acetyl-CoA + CO2 + NADPH + H+ (R00706, EC 1.2.1.18). Catalysed by malonate-semialdehyde dehydrogenase (acetylating) / methylmalonate-semialdehyde dehydrogenase: mmsA.
  Oxaloacetate <=> Phosphoenolpyruvate. ATP + Oxaloacetate <=> ADP + Phosphoenolpyruvate + CO2 (R00341, EC 4.1.1.49). Catalysed by phosphoenolpyruvate carboxykinase (ATP): pckA (BMI_I2111).
  3-(Methylthio)propanoyl-CoA <=> 3-(Methylthio)acryloyl-CoA. 3-(Methylthio)propanoyl-CoA + Acceptor <=> 3-(Methylthio)acryloyl-CoA + Reduced acceptor (R11130, EC 1.3.99.41). Catalysed by 3-(methylsulfanyl)propanoyl-CoA dehydrogenase: BMI_I416, BMI_II789.
  Nitrate <=> Nitrite. Nitrate + Hydroquinone <=> Nitrite + Quinone + H2O (R09497, EC 1.7.5.1). Catalysed by nitrate reductase / nitrite oxidoreductase, alpha subunit: narG; nitrate reductase / nitrite oxidoreductase, beta subunit: narH; nitrate reductase gamma subunit: narI.
  Thiosulfate <=> Tetrathionate. 2 Thiosulfate + 2 Ferricytochrome c <=> Tetrathionate + 2 Ferrocytochrome c (R00029, EC 1.8.2.2). Catalysed by thiosulfate dehydrogenase: BMI_II348.
  (Z)-But-2-ene-1,2,3-tricarboxylate <=> (2S,3R)-3-Hydroxybutane-1,2,3-tricarboxylate. (2S,3R)-3-Hydroxybutane-1,2,3-tricarboxylate <=> (Z)-But-2-ene-1,2,3-tricarboxylate + H2O (R04425, EC 4.2.1.99). Catalysed by aconitate hydratase A / 2-methylisocitrate dehydratase: acnA.
  Acetaldehyde <=> Acetate. Acetaldehyde + NAD+ + H2O <=> Acetate + NADH + H+ (R00710, EC 1.2.1.3). Catalysed by aldehyde dehydrogenase (NAD+): BMI_II1007, BMI_II669.
  Acetaldehyde <=> Acetate. Acetaldehyde + NADP+ + H2O <=> Acetate + NADPH + H+ (R00711, EC 1.2.1.-). Catalysed by aldehyde dehydrogenase: BMI_I206.
  Glycolate <=> Glyoxylate. Glycolate + NADP+ <=> Glyoxylate + NADPH + H+ (R00465, EC 1.1.1.79). Catalysed by glyoxylate/hydroxypyruvate reductase: BMI_I5.
  Glycolate <=> Glyoxylate. Glycolate + Oxygen <=> Glyoxylate + Hydrogen peroxide (R00475, EC 1.1.3.15). Catalysed by glycolate dehydrogenase FAD-linked subunit: glcD (BMI_II177); glycolate dehydrogenase FAD-binding subunit: glcE (BMI_II178); glycolate dehydrogenase iron-sulfur subunit: glcF (BMI_II179).
  Glycolate <=> Glyoxylate. Glycolate + Acceptor <=> Glyoxylate + Reduced acceptor (R00476, EC 1.1.99.14). Catalysed by glycolate dehydrogenase FAD-linked subunit: glcD; glycolate dehydrogenase FAD-binding subunit: glcE; glycolate dehydrogenase iron-sulfur subunit: glcF.
  Glycolate <=> Glyoxylate. Glycolate + NAD+ <=> Glyoxylate + NADH + H+ (R00717, EC 1.1.1.26). Catalysed by glyoxylate reductase: BMI_I2198.
  Succinate <=> Succinyl-CoA. Succinyl-CoA + Acetate <=> Acetyl-CoA + Succinate (R10343, EC 2.8.3.18). Catalysed by succinyl-CoA:acetate CoA-transferase: BMI_I1063.
  (S)-Malate <=> Glyoxylate. (S)-Malate + CoA <=> Acetyl-CoA + H2O + Glyoxylate (R00472, EC 2.3.3.9). Catalysed by malate synthase: glcB (BMI_I1669).
  Pyruvate <=> Phosphoenolpyruvate. ATP + Pyruvate <=> ADP + Phosphoenolpyruvate (R00200, EC 2.7.1.40). Catalysed by pyruvate kinase: pyk (BMI_I1767).
  Pyruvate <=> Acetyl-CoA. Pyruvate + CoA + NAD+ <=> Acetyl-CoA + CO2 + NADH + H+ (R00209, EC 1.2.1.104). Catalysed by pyruvate dehydrogenase E1 component subunit alpha: pdhA (BMI_I1141); pyruvate dehydrogenase E1 component subunit beta: pdhB (BMI_I1140); dihydrolipoyl dehydrogenase: lpdA-1 (BMI_I1138), lpdA-2 (BMI_I1940), lpdA-3 (BMI_II521); pyruvate dehydrogenase E2 component (dihydrolipoyllysine-residue acetyltransferase): BMI_II33.
  Pyruvate + Succinate semialdehyde <=> 2,4-Dihydroxyhept-2-enedioate. Succinate semialdehyde + Pyruvate <=> 2,4-Dihydroxyhept-2-enedioate (R01647, EC 4.1.2.52). Catalysed by 4-hydroxy-2-oxoheptanedioate aldolase: BMI_I843, hpaI (BMI_II1162).
